Pathway: Cysteine and methionine metabolism - Bifidobacterium longum subsp. infantis 157F
KEGG pathway blf00270
Organism: Bifidobacterium longum subsp. infantis 157F (Prokaryotes > Bacteria > Actinomycetota > Bifidobacterium)
The steps and any description are KEGG's general ones. This genome's genes are matched to them by orthology.
Class: Metabolism > Amino acid metabolism

Cysteine and methionine are sulfur-containing amino acids. Cysteine is synthesized from serine through different pathways in different organism groups. In bacteria and plants, cysteine is converted from serine (via acetylserine) by transfer of hydrogen sulfide. In animals, methionine-derived homocysteine is used as sulfur source and its condensation product with serine (cystathionine) is converted to cysteine. Cysteine is metabolized to pyruvate in multiple routes. Methionine is an essential amino acid, which animals cannot synthesize. In bacteria and plants, methionine is synthesized from aspartate. S-Adenosylmethionine (SAM), synthesized from methionine and ATP, is a methyl group donor in many important transfer reactions including DNA methylation for regulation of gene expression. SAM may also be used to regenerate methionine in the methionine salvage pathway.

Methionine biosynthesis, aspartate => homoserine => methionine (module M00017, complete in this genome)
1) L-Aspartate => 4-Phospho-L-aspartate. ATP + L-Aspartate <=> ADP + 4-Phospho-L-aspartate (R00480, EC 2.7.2.4). Catalysed by aspartate kinase: BLIF_0133.
2) 4-Phospho-L-aspartate => L-Aspartate 4-semialdehyde. L-Aspartate 4-semialdehyde + Orthophosphate + NADP+ <=> 4-Phospho-L-aspartate + NADPH + H+ (R02291, EC 1.2.1.11). Catalysed by aspartate-semialdehyde dehydrogenase: BLIF_0135.
3) L-Aspartate 4-semialdehyde <=> L-Homoserine. L-Homoserine + NAD+ <=> L-Aspartate 4-semialdehyde + NADH + H+ (R01773, EC 1.1.1.3). Catalysed by homoserine dehydrogenase: BLIF_1833. Alternatively: L-Homoserine + NADP+ <=> L-Aspartate 4-semialdehyde + NADPH + H+ (R01775, EC 1.1.1.3). Catalysed by homoserine dehydrogenase: BLIF_1833.
4) L-Homoserine <=> O-Succinyl-L-homoserine. Succinyl-CoA + L-Homoserine <=> CoA + O-Succinyl-L-homoserine (R01777, EC 2.3.1.46). Catalysed by homoserine O-succinyltransferase/O-acetyltransferase: BLIF_0231.
5) O-Succinyl-L-homoserine => L-Cystathionine. O-Succinyl-L-homoserine + L-Cysteine <=> L-Cystathionine + Succinate (R03260, EC 2.5.1.48). Catalysed by cystathionine gamma-synthase: BLIF_0473.
6) From the product of step 3: L-Homoserine => O-Phospho-L-homoserine. ATP + L-Homoserine <=> ADP + O-Phospho-L-homoserine (R01771, EC 2.7.1.39). Catalysed by homoserine kinase: BLIF_1832.
7) O-Phospho-L-homoserine => L-Cystathionine. Reaction R13363. No gene is listed for this step.
8) L-Cystathionine => L-Homocysteine. L-Cystathionine + H2O <=> L-Homocysteine + Ammonia + Pyruvate (R01286, EC 4.4.1.13). Catalysed by cysteine-S-conjugate beta-lyase: BLIF_1413; cysteine-S-conjugate beta-lyase: BLIF_1532, BLIF_1839.
9) L-Homocysteine => L-Methionine. 5-Methyltetrahydropteroyltri-L-glutamate + L-Homocysteine <=> Tetrahydropteroyltri-L-glutamate + L-Methionine (R04405, EC 2.1.1.14). Catalysed by 5-methyltetrahydropteroyltriglutamate--homocysteine methyltransferase: BLIF_0935.

Methionine degradation (module M00035, partly present)
1) L-Methionine => S-Adenosyl-L-methionine. Orthophosphate + Diphosphate + S-Adenosyl-L-methionine <=> ATP + L-Methionine + H2O (R00177, EC 2.5.1.6). Catalysed by S-adenosylmethionine synthetase: BLIF_1522.
2) S-Adenosyl-L-methionine => S-Adenosyl-L-homocysteine. Reaction R04858. No gene is listed for this step.
3) S-Adenosyl-L-homocysteine => L-Homocysteine. S-Adenosyl-L-homocysteine + H2O <=> Adenosine + L-Homocysteine (R00192, EC 3.13.2.1). Catalysed by adenosylhomocysteinase: BLIF_0514.
4) L-Serine + L-Homocysteine => L-Cystathionine. L-Serine + L-Homocysteine <=> L-Cystathionine + H2O (R01290, EC 4.2.1.22). Catalysed by cystathionine beta-synthase: BLIF_0472.

Cysteine biosynthesis, methionine => cysteine (module M00609, partly present)
1) L-Methionine => S-Adenosyl-L-methionine. Reaction R00177 (BLIF_1522), as in step 1 of module M00035.
2) S-Adenosyl-L-methionine => S-Adenosyl-L-homocysteine. Reaction R10404. No gene is listed for this step.
3) S-Adenosyl-L-homocysteine => S-Ribosyl-L-homocysteine. S-Adenosyl-L-homocysteine + H2O <=> S-Ribosyl-L-homocysteine + Adenine (R00194, EC 3.2.2.9). Catalysed by adenosylhomocysteine nucleosidase: BLIF_0285.
4) S-Ribosyl-L-homocysteine => L-Homocysteine. S-Ribosyl-L-homocysteine <=> (S)-4,5-Dihydroxypentane-2,3-dione + L-Homocysteine (R01291, EC 4.4.1.21). Catalysed by S-ribosylhomocysteine lyase: BLIF_0476.
5) L-Homocysteine => L-Cystathionine. Reaction R10305. No gene is listed for this step.
6) L-Cystathionine <=> L-Cysteine. Reaction R01001. No gene is listed for this step.

Further reactions
- S-Adenosylmethioninamine => 5'-Methylthioadenosine. S-Adenosylmethioninamine + Putrescine <=> 5'-Methylthioadenosine + Spermidine (R01920, EC 2.5.1.16). Catalysed by spermidine synthase: BLIF_1277.
- 5'-Methylthioadenosine => 5-Methylthio-D-ribose. 5'-Methylthioadenosine + H2O <=> Adenine + 5-Methylthio-D-ribose (R01401, EC 3.2.2.9). Catalysed by adenosylhomocysteine nucleosidase: BLIF_0285.
- 5'-Methylthioadenosine => S-Methyl-5-thio-D-ribose 1-phosphate. 5'-Methylthioadenosine + Orthophosphate <=> Adenine + S-Methyl-5-thio-D-ribose 1-phosphate (R01402, EC 2.4.2.28). Catalysed by purine-nucleoside/S-methyl-5'-thioadenosine phosphorylase / adenosine deaminase: BLIF_0267.
- Methanethiol => L-Methionine. O-Acetyl-L-homoserine + Methanethiol <=> L-Methionine + Acetate (R00651, EC 2.5.1.49). Catalysed by O-acetylhomoserine (thiol)-lyase: BLIF_0715.
- L-Homoserine => O-Acetyl-L-homoserine. Acetyl-CoA + L-Homoserine <=> CoA + O-Acetyl-L-homoserine (R01776, EC 2.3.1.31). Catalysed by homoserine O-succinyltransferase/O-acetyltransferase: BLIF_0231.
- O-Acetyl-L-homoserine => L-Homocysteine. O-Acetyl-L-homoserine + Hydrogen sulfide <=> L-Homocysteine + Acetate (R01287, EC 2.5.1.49). Catalysed by O-acetylhomoserine (thiol)-lyase: BLIF_0715.
- O-Acetyl-L-homoserine => L-Homocysteine. O-Acetyl-L-homoserine + Thiosulfate + Thioredoxin + H+ <=> L-Homocysteine + Sulfite + Thioredoxin disulfide + Acetate (R02026). Catalysed by cystathionine gamma-synthase: BLIF_0473; O-acetylhomoserine (thiol)-lyase: BLIF_0715.
- O-Acetyl-L-homoserine => L-Cystathionine. O-Acetyl-L-homoserine + L-Cysteine <=> L-Cystathionine + Acetate (R03217, EC 2.5.1.48). Catalysed by cystathionine gamma-synthase: BLIF_0473.
- O-Succinyl-L-homoserine => 2-Oxobutanoate. O-Succinyl-L-homoserine + H2O <=> 2-Oxobutanoate + Succinate + Ammonia (R00999, EC 2.5.1.48). Catalysed by cystathionine gamma-synthase: BLIF_0473.
- 2-Oxobutanoate <=> (S)-2-Aminobutanoate. (S)-2-Aminobutanoate + 2-Oxoglutarate <=> 2-Oxobutanoate + L-Glutamate (R10991, EC 2.6.1.42). Catalysed by branched-chain amino acid aminotransferase: BLIF_0803.
- (S)-2-Aminobutanoate => gamma-L-Glutamyl-L-2-aminobutyrate. ATP + L-Glutamate + (S)-2-Aminobutanoate <=> ADP + Orthophosphate + gamma-L-Glutamyl-L-2-aminobutyrate (R10993, EC 6.3.2.2). Catalysed by glutamate---cysteine ligase: BLIF_1563.
- O-Succinyl-L-homoserine => L-Homocysteine. O-Succinyl-L-homoserine + Hydrogen sulfide <=> L-Homocysteine + Succinate (R01288, EC 2.5.1.48). Catalysed by cystathionine gamma-synthase: BLIF_0473.
- L-Cysteine <=> Pyruvate. L-Cysteine + H2O <=> Hydrogen sulfide + Pyruvate + Ammonia (R00782, EC 4.4.1.13). Catalysed by cysteine-S-conjugate beta-lyase: BLIF_1413; cysteine-S-conjugate beta-lyase: BLIF_1532, BLIF_1839.
- 3-Sulfino-L-alanine => 3-Sulfinylpyruvate. 3-Sulfino-L-alanine + 2-Oxoglutarate <=> 3-Sulfinylpyruvate + L-Glutamate (R02619, EC 2.6.1.1). Catalysed by aspartate aminotransferase: BLIF_1820; aspartate aminotransferase: BLIF_0951.
- Mercaptopyruvate => 3-Mercaptolactate. 3-Mercaptolactate + NAD+ <=> Mercaptopyruvate + NADH + H+ (R03104, EC 1.1.1.27). Catalysed by L-lactate dehydrogenase: BLIF_1092, BLIF_1339.
- L-Cysteine <=> Mercaptopyruvate. L-Cysteine + 2-Oxoglutarate <=> Mercaptopyruvate + Glutamate (R00896, EC 2.6.1.1). Catalysed by aspartate aminotransferase: BLIF_1820; aspartate aminotransferase: BLIF_0951.
- L-Cysteate <=> 3-Sulfopyruvate. L-Cysteate + 2-Oxoglutarate <=> 3-Sulfopyruvate + L-Glutamate (R02433, EC 2.6.1.1). Catalysed by aspartate aminotransferase: BLIF_1820; aspartate aminotransferase: BLIF_0951.
- L-Cystine => Thiocysteine. L-Cystine + H2O <=> Pyruvate + Ammonia + Thiocysteine (R02408, EC 4.4.1.13). Catalysed by cysteine-S-conjugate beta-lyase: BLIF_1413; cysteine-S-conjugate beta-lyase: BLIF_1532, BLIF_1839.
- L-Serine => Dehydroalanine. L-Serine <=> Dehydroalanine + H2O (R00590, EC 4.3.1.17). Catalysed by L-serine dehydratase: BLIF_0618.
- O-Phospho-L-serine <=> 3-Phosphonooxypyruvate. O-Phospho-L-serine + 2-Oxoglutarate <=> 3-Phosphonooxypyruvate + L-Glutamate (R04173, EC 2.6.1.52). Catalysed by phosphoserine aminotransferase: BLIF_1673.
- 3-Phosphonooxypyruvate <=> 3-Phospho-D-glycerate. 3-Phospho-D-glycerate + NAD+ <=> 3-Phosphonooxypyruvate + NADH + H+ (R01513, EC 1.1.1.95). Catalysed by D-3-phosphoglycerate dehydrogenase / 2-oxoglutarate reductase: BLIF_1334.

Modules complete in this genome
- Methionine biosynthesis, aspartate => homoserine => methionine (M00017)
